A KEGG organism pathway
Organism: Pseudomonas sp. UW4 (Prokaryotes > Bacteria > other Gammaproteobacteria > Pseudomonas)
Projected from a reference pathway through KEGG orthologs, so not all of it need apply to this organism.

[Reaction sequence 1]
1. D-Glucose 1-phosphate => dTDP-glucose. dTTP + D-Glucose 1-phosphate <=> Diphosphate + dTDP-glucose (R02328, EC 2.7.7.24). Catalysed by glucose-1-phosphate thymidylyltransferase: rfbA2 (PputUW4_03548), rfbA1 (PputUW4_01388).
2. dTDP-glucose => dTDP-4-oxo-6-deoxy-D-glucose. dTDP-glucose <=> dTDP-4-oxo-6-deoxy-D-glucose + H2O (R06513, EC 4.2.1.46). Catalysed by dTDP-glucose 4,6-dehydratase: rfbB2 (PputUW4_03547), rfbB1 (PputUW4_01389).
3. dTDP-4-oxo-6-deoxy-D-glucose <=> dTDP-4-dehydro-beta-L-rhamnose (R06514, EC 5.1.3.13). Catalysed by dTDP-4-dehydrorhamnose 3,5-epimerase: rfbC1 (PputUW4_00233), rfbC2 (PputUW4_03549), PputUW4_03901.
4. dTDP-4-dehydro-beta-L-rhamnose => dTDP-L-rhamnose. dTDP-L-rhamnose + NADP+ <=> dTDP-4-dehydro-beta-L-rhamnose + NADPH + H+ (R02777, EC 1.1.1.133). Catalysed by dTDP-4-dehydrorhamnose reductase: rfbD3 (PputUW4_03550), rfbD1 (PputUW4_01375), rfbD2 (PputUW4_01387), rfbD4 (PputUW4_04842).

[Reaction sequence 2]
1. D-Fructose 6-phosphate => D-Mannose 6-phosphate. D-Mannose 6-phosphate <=> D-Fructose 6-phosphate (R00772, EC 5.3.1.8). Catalysed by mannose-1-phosphate guanylyltransferase / mannose-6-phosphate isomerase: algA (PputUW4_04482), PputUW4_01528.
2. D-Mannose 6-phosphate <=> D-Mannose 1-phosphate (R01818, EC 5.4.2.8). Catalysed by phosphomannomutase / phosphoglucomutase: algC (PputUW4_05326).
3. D-Mannose 1-phosphate <=> GDP-mannose. GTP + D-Mannose 1-phosphate <=> Diphosphate + GDP-mannose (R00885, EC 2.7.7.13). Catalysed by mannose-1-phosphate guanylyltransferase / mannose-6-phosphate isomerase: algA, PputUW4_01528.
4. GDP-mannose => GDP-4-dehydro-6-deoxy-D-mannose. GDP-mannose <=> GDP-4-dehydro-6-deoxy-D-mannose + H2O (R00888, EC 4.2.1.47). Catalysed by GDPmannose 4,6-dehydratase: gmd (PputUW4_01529).
5. GDP-4-dehydro-6-deoxy-D-mannose => GDP-4-amino-4,6-dideoxy-alpha-D-mannose. GDP-4-amino-4,6-dideoxy-alpha-D-mannose + 2-Oxoglutarate <=> GDP-4-dehydro-6-deoxy-D-mannose + L-Glutamate (R10460, EC 2.6.1.102). Catalysed by perosamine synthetase: PputUW4_03899.

[Reaction sequence 3]
1. UDP-N-acetyl-alpha-D-glucosamine => UDP-2-acetamido-4-dehydro-2,6-dideoxyglucose. UDP-N-acetyl-alpha-D-glucosamine <=> UDP-2-acetamido-4-dehydro-2,6-dideoxyglucose + H2O (R10266, EC 4.2.1.135). Catalysed by UDP-N-acetylglucosamine 4,6-dehydratase: capD2 (PputUW4_01380).
2. UDP-2-acetamido-4-dehydro-2,6-dideoxyglucose => UDP-2-acetamido-2,6-dideoxy-alpha-D-glucose. UDP-2-acetamido-4-dehydro-2,6-dideoxyglucose + NADPH + H+ <=> UDP-2-acetamido-2,6-dideoxy-alpha-D-glucose + NADP+ (R12556, EC 1.1.1.426). Catalysed by UDP-N-acetyl-alpha-D-quinovosamine dehydrogenase: galE1 (PputUW4_01378). Alternatively: UDP-2-acetamido-4-dehydro-2,6-dideoxyglucose + NADH + H+ <=> UDP-2-acetamido-2,6-dideoxy-alpha-D-glucose + NAD+ (R12760, EC 1.1.1.426). Catalysed by UDP-N-acetyl-alpha-D-quinovosamine dehydrogenase: galE1.

[Reaction sequence 4]
1. GDP-mannose => GDP-4-dehydro-6-deoxy-D-mannose. Reaction R00888 (gmd), as in step 4 of reaction sequence 2.
2. GDP-4-dehydro-6-deoxy-D-mannose => GDP-6-deoxy-D-mannose. GDP-6-deoxy-D-mannose + NAD+ <=> GDP-4-dehydro-6-deoxy-D-mannose + NADH + H+ (R03397, EC 1.1.1.281). Catalysed by GDP-4-dehydro-6-deoxy-D-mannose reductase: PputUW4_01530. Alternatively: GDP-6-deoxy-D-mannose + NADP+ <=> GDP-4-dehydro-6-deoxy-D-mannose + NADPH + H+ (R03399, EC 1.1.1.281). Catalysed by GDP-4-dehydro-6-deoxy-D-mannose reductase: PputUW4_01530.

[Reaction sequence 5 (genes listed for only part of it)]
1. D-Glucose 1-phosphate <=> CDP-glucose. CTP + D-Glucose 1-phosphate <=> Diphosphate + CDP-glucose (R00956, EC 2.7.7.33). Catalysed by glucose-1-phosphate cytidylyltransferase: rfbF (PputUW4_03903).
2. CDP-glucose => CDP-4-dehydro-6-deoxy-D-glucose. CDP-glucose <=> CDP-4-dehydro-6-deoxy-D-glucose + H2O (R02426, EC 4.2.1.45). Catalysed by CDP-glucose 4,6-dehydratase: rfbG (PputUW4_03902).
3. CDP-4-dehydro-6-deoxy-D-glucose => CDP-4-dehydro-3,6-dideoxy-D-glucose. CDP-4-dehydro-3,6-dideoxy-D-glucose + NAD+ + H2O <=> CDP-4-dehydro-6-deoxy-D-glucose + NADH + H+ (R03391, EC 1.17.1.1). Catalysed by CDP-4-dehydro-6-deoxyglucose reductase, E3: PputUW4_05247. Alternatively: CDP-4-dehydro-3,6-dideoxy-D-glucose + NADP+ + H2O <=> CDP-4-dehydro-6-deoxy-D-glucose + NADPH + H+ (R03392, EC 1.17.1.1). Catalysed by CDP-4-dehydro-6-deoxyglucose reductase, E3: PputUW4_05247.
4. CDP-4-dehydro-3,6-dideoxy-D-glucose => CDP-abequose. Reaction R08711. No gene is listed for this step.

[Reaction sequence 6 (genes listed for only part of it)]
1. UDP-N-acetyl-alpha-D-glucosamine => UDP-2-acetamido-2,6-dideoxy-beta-L-arabino-hexos-4-ulose. UDP-N-acetyl-alpha-D-glucosamine <=> UDP-2-acetamido-2,6-dideoxy-beta-L-arabino-hexos-4-ulose + H2O (R09697, EC 4.2.1.115). Catalysed by UDP-N-acetylglucosamine 4,6-dehydratase: capD1 (PputUW4_01376).
2. UDP-2-acetamido-2,6-dideoxy-beta-L-arabino-hexos-4-ulose => UDP-4-amino-4,6-dideoxy-N-acetyl-beta-L-altrosamine. Reaction R09825. No gene is listed for this step.
3. UDP-4-amino-4,6-dideoxy-N-acetyl-beta-L-altrosamine => UDP-2,4-bis(acetamido)-2,4,6-trideoxy-beta-L-altropyranose. Reaction R09842. No gene is listed for this step.
4. UDP-2,4-bis(acetamido)-2,4,6-trideoxy-beta-L-altropyranose => 2,4-Bis(acetamido)-2,4,6-trideoxy-beta-L-altropyranose. UDP-2,4-bis(acetamido)-2,4,6-trideoxy-beta-L-altropyranose + H2O <=> 2,4-Bis(acetamido)-2,4,6-trideoxy-beta-L-altropyranose + UDP (R09834, EC 3.6.1.57). Catalysed by UDP-2,4-diacetamido-2,4,6-trideoxy-beta-L-altropyranose hydrolase: PputUW4_03892.
5. 2,4-Bis(acetamido)-2,4,6-trideoxy-beta-L-altropyranose => Pseudaminic acid. Reaction R09841. No gene is listed for this step.
6. Pseudaminic acid => CMP-pseudaminic acid. Pseudaminic acid + CTP <=> CMP-pseudaminic acid + Diphosphate (R09843, EC 2.7.7.81). Catalysed by pseudaminic acid cytidylyltransferase: pseF (PputUW4_03893).

[Further reactions]
  UDP-glucose => UDP-glucuronate. UDP-glucose + H2O + 2 NAD+ <=> UDP-glucuronate + 2 NADH + 2 H+ (R00286, EC 1.1.1.22). Catalysed by UDPglucose 6-dehydrogenase: ugd (PputUW4_01987), udg (PputUW4_02777).
  UDP-2-acetamido-2,6-dideoxy-beta-L-talose <=> UDP-N-acetyl-beta-L-fucosamine (R10676, EC 5.1.3.28). Catalysed by UDP-N-acetyl-L-fucosamine synthase: wecB (PputUW4_01377).
  dTDP-4-oxo-6-deoxy-D-glucose => dTDP-4-amino-4,6-dideoxy-D-galactose. dTDP-4-amino-4,6-dideoxy-D-galactose + 2-Oxoglutarate <=> dTDP-4-oxo-6-deoxy-D-glucose + L-Glutamate (R04438, EC 2.6.1.59). Catalysed by dTDP-4-amino-4,6-dideoxygalactose transaminase: rffA (PputUW4_01369).
  UDP-N-acetyl-alpha-D-glucosamine <=> UDP-N-acetyl-D-mannosamine (R00420, EC 5.1.3.14). Catalysed by UDP-N-acetylglucosamine 2-epimerase (non-hydrolysing): wecB.
  D-Glucose 1-phosphate <=> UDP-glucose. UTP + D-Glucose 1-phosphate <=> Diphosphate + UDP-glucose (R00289, EC 2.7.7.9). Catalysed by UTP--glucose-1-phosphate uridylyltransferase: galU (PputUW4_02411).
  N-Acetyl-alpha-D-glucosamine 1-phosphate => UDP-N-acetyl-alpha-D-glucosamine. UTP + N-Acetyl-alpha-D-glucosamine 1-phosphate <=> Diphosphate + UDP-N-acetyl-alpha-D-glucosamine (R00416, EC 2.7.7.23). Catalysed by bifunctional UDP-N-acetylglucosamine pyrophosphorylase / glucosamine-1-phosphate N-acetyltransferase: glmU (PputUW4_05425).

[Other genes on the map]
  galE2 (PputUW4_04841): NAD-dependent epimerase/dehydratase [K01784; EC 5.1.3.2]
  PputUW4_01986: UDP-glucuronate 5 -epimerase [K08679; EC 5.1.3.6]
  PputUW4_03050: NAD-dependent epimerase/dehydratase [K08679; EC 5.1.3.6]

This pathway is O-Antigen nucleotide sugar biosynthesis - Pseudomonas sp. UW4.
KEGG pathway ppuu00541
Class: Metabolism > Glycan biosynthesis and metabolism

[Modules complete in this genome]
  CMP-KDO biosynthesis, ribulose-5P => CMP-KDO (M00063)
  dTDP-L-Rha biosynthesis, Glc-1P => dTDP-L-Rha (M00793)
  GDP-D-Rha4N biosynthesis, Fru-6P => GDP-D-Rha4N (M01006)
  UDP-QuiNAc biosynthesis, UDP-GlcNAc => UDP-QuiNAc (M01009)
  GDP-D-Rha biosynthesis, GDP-Man => GDP-D-Rha (M01018)
